Arginine and proline metabolism in Lacticaseibacillus paracasei
Subsystem of Lactobacillus paracasei strain RI-195 (Tjmoutinho/Lactobacillus), a genome-scale metabolic model of Lacticaseibacillus paracasei. It holds 11 reactions and 10 genes.
The model file names no subsystems; reactions are grouped by the subsystem or pathway that their identifiers have in BiGG, VMH, KEGG or MetaCyc, so a group may be only a fragment of its pathway.

reaction | equation | compartment | EC | gene rule | PMID
rxn00179_c: ATP:L-glutamate 5-phosphotransferase | ATP + L-Glutamate ⇌ ADP + L-Glutamyl 5-phosphate | cytosol | 2.7.2.11 | 1597__SBML_DOTlSBML_DOT__peg_._2368 | -
rxn02373_c: L-glutamate-5-semialdehyde:NADP+ 5-oxidoreductase (phosphorylating) | NADPH + H+ + L-Glutamyl 5-phosphate → NADP + Phosphate + L-Glutamate5-semialdehyde | cytosol | 1.2.1.41 | 1597__SBML_DOTlSBML_DOT__peg_._2367 | -
rxn02374_c: L-glutamate 5-semialdehyde dehydratase (spontaneous) | L-Glutamate5-semialdehyde → H2O + H+ + 1-Pyrroline-5-carboxylate | cytosol | - | - | -
rxn00931_c: L-Proline:NADP+ 5-oxidoreductase | NADP + L-Proline ⇌ NADPH + 2 H+ + 1-Pyrroline-5-carboxylate | cytosol | 1.5.1.2 | 1597__SBML_DOTlSBML_DOT__peg_._1002 | -
rxn00929_c: L-Proline:NAD+ 5-oxidoreductase | NAD + L-Proline ⇌ NADH + 2 H+ + 1-Pyrroline-5-carboxylate | cytosol | 1.5.1.2 | 1597__SBML_DOTlSBML_DOT__peg_._1002 | -
rxn05127_c: gamma-glutamyl-gamma aminobutyric acid dehydrogenase | H2O + NADP + gamma-glutamyl-gamma-butyraldehyde → NADPH + 2 H+ + gamma-Glutamyl-GABA | cytosol | 1.2.1.- | 1597__SBML_DOTlSBML_DOT__peg_._2785 | -
rxn01851_c: 4-aminobutanal:NAD+ 1-oxidoreductase | H2O + NAD + 4-Aminobutanal → NADH + 2 H+ + GABA | cytosol | 1.2.1.-, 1.2.1.19, 1.2.1.3 | 1597__SBML_DOTlSBML_DOT__peg_._2785 or 1597__SBML_DOTlSBML_DOT__peg_._3028 | -
rxn01461_c: L-Arginine:4-aminobutanoate amidinotransferase | L-Arginine + GABA ⇌ Ornithine + 4-Guanidinobutanoate | cytosol | 2.1.4.1 | 1597__SBML_DOTlSBML_DOT__peg_._1226 or 1597__SBML_DOTlSBML_DOT__peg_._735 | -
rxn00470_c: L-ornithine carboxy-lyase (putrescine-forming) | Ornithine + H+ → CO2 + Putrescine | cytosol | 4.1.1.17 | 1597__SBML_DOTlSBML_DOT__peg_._2716 or 1597__SBML_DOTlSBML_DOT__peg_._2788 | -
rxn00471_c: L-ornithine ammonia-lyase (cyclizing; L-proline-forming) | Ornithine ⇌ NH3 + L-Proline | cytosol | 4.3.1.12 | 1597__SBML_DOTlSBML_DOT__peg_._464 | -
rxn05126_c: rxn05126 | H2O + NAD + gamma-glutamyl-gamma-butyraldehyde → NADH + 2 H+ + gamma-Glutamyl-GABA | cytosol | 1.2.1.- | 1597__SBML_DOTlSBML_DOT__peg_._2785 | -

Genes: 1597__SBML_DOTlSBML_DOT__peg_._2368, 1597__SBML_DOTlSBML_DOT__peg_._2716, 1597__SBML_DOTlSBML_DOT__peg_._2788, 1597__SBML_DOTlSBML_DOT__peg_._2785, 1597__SBML_DOTlSBML_DOT__peg_._464, 1597__SBML_DOTlSBML_DOT__peg_._1002, 1597__SBML_DOTlSBML_DOT__peg_._1226, 1597__SBML_DOTlSBML_DOT__peg_._735, 1597__SBML_DOTlSBML_DOT__peg_._3028, 1597__SBML_DOTlSBML_DOT__peg_._2367